A KEGG organism pathway
Organism: Hemicordylus capensis (graceful crag lizard) (Eukaryotes > Animals > Reptiles > Squamata) (part 1 of 3)
Projected from a reference pathway through KEGG orthologs, so not all of it need apply to this organism.

## Reaction sequence 1
1) Glycine <=> 5-Aminolevulinate. Succinyl-CoA + Glycine <=> 5-Aminolevulinate + CoA + CO2 (R00830, EC 2.3.1.37). Catalysed by 5-aminolevulinate synthase: ALAS2 (128345178), ALAS1 (128346594).
2) 5-Aminolevulinate <=> Porphobilinogen. 2 5-Aminolevulinate <=> Porphobilinogen + 2 H2O (R00036, EC 4.2.1.24). Catalysed by porphobilinogen synthase: ALAD (128338966).
3) Porphobilinogen <=> Hydroxymethylbilane. 4 Porphobilinogen + H2O <=> Hydroxymethylbilane + 4 Ammonia (R00084, EC 2.5.1.61). Catalysed by hydroxymethylbilane synthase: HMBS (128333957).
4) Hydroxymethylbilane <=> Uroporphyrinogen III. Hydroxymethylbilane <=> Uroporphyrinogen III + H2O (R03165, EC 4.2.1.75). Catalysed by uroporphyrinogen-III synthase: UROS (128352343).
5) Uroporphyrinogen III <=> Coproporphyrinogen III. Uroporphyrinogen III <=> Coproporphyrinogen III + 4 CO2 (R03197, EC 4.1.1.37). Catalysed by uroporphyrinogen decarboxylase: UROD (128323010).
6) Coproporphyrinogen III <=> Protoporphyrinogen IX. Coproporphyrinogen III + Oxygen <=> Protoporphyrinogen IX + 2 CO2 + 2 H2O (R03220, EC 1.3.3.3). Catalysed by coproporphyrinogen III oxidase: CPOX (128351636).
7) Protoporphyrinogen IX <=> Protoporphyrin. Protoporphyrinogen IX + 3 Oxygen <=> Protoporphyrin + 3 Hydrogen peroxide (R03222, EC 1.3.3.4). Catalysed by protoporphyrinogen/coproporphyrinogen III oxidase: PPOX (128337362).
8) Protoporphyrin <=> Heme. Protoporphyrin + Fe2+ <=> Heme + 2 H+ (R00310, EC 4.98.1.1). Catalysed by protoporphyrin/coproporphyrin ferrochelatase: FECH (128344553).

## Reaction sequence 2
1) Dimethylallyl diphosphate + Isopentenyl diphosphate <=> Geranyl diphosphate. Dimethylallyl diphosphate + Isopentenyl diphosphate <=> Diphosphate + Geranyl diphosphate (R01658, EC 2.5.1.1). Catalysed by farnesyl diphosphate synthase: FDPS (128337175); geranylgeranyl diphosphate synthase, type III: GGPS1 (128346372).
2) Geranyl diphosphate + Isopentenyl diphosphate <=> trans,trans-Farnesyl diphosphate. Geranyl diphosphate + Isopentenyl diphosphate <=> Diphosphate + trans,trans-Farnesyl diphosphate (R02003, EC 2.5.1.10). Catalysed by farnesyl diphosphate synthase: FDPS; geranylgeranyl diphosphate synthase, type III: GGPS1.
3) trans,trans-Farnesyl diphosphate + Isopentenyl diphosphate <=> Geranylgeranyl diphosphate. trans,trans-Farnesyl diphosphate + Isopentenyl diphosphate <=> Diphosphate + Geranylgeranyl diphosphate (R02061, EC 2.5.1.29). Catalysed by geranylgeranyl diphosphate synthase, type III: GGPS1.

## Reaction sequence 3 (genes listed for only part of it)
1) trans,trans-Farnesyl diphosphate <=> Presqualene diphosphate. 2 trans,trans-Farnesyl diphosphate <=> Diphosphate + Presqualene diphosphate (R00702, EC 2.5.1.21). Catalysed by farnesyl-diphosphate farnesyltransferase: FDFT1 (128324183).
2) Presqualene diphosphate <=> Squalene. Presqualene diphosphate + NADPH + H+ <=> Diphosphate + Squalene + NADP+ (R02872, EC 2.5.1.21). Catalysed by farnesyl-diphosphate farnesyltransferase: FDFT1.
3) Squalene <=> (S)-2,3-Epoxysqualene. Squalene + Oxygen + [Reduced NADPH---hemoprotein reductase] <=> (S)-2,3-Epoxysqualene + [Oxidized NADPH---hemoprotein reductase] + H2O (R02874, EC 1.14.14.17). Catalysed by squalene monooxygenase: SQLE (128323105).
4) (S)-2,3-Epoxysqualene <=> Lanosterol (R03199, EC 5.4.99.7). Catalysed by lanosterol synthase: LSS (128339346).
5) Lanosterol <=> 4,4-Dimethyl-5alpha-cholesta-8,14,24-trien-3beta-ol. Lanosterol + 3 [Reduced NADPH---hemoprotein reductase] + 3 Oxygen <=> 4,4-Dimethyl-5alpha-cholesta-8,14,24-trien-3beta-ol + Formate + 3 [Oxidized NADPH---hemoprotein reductase] + 4 H2O (R05640, EC 1.14.14.154). Catalysed by sterol 14alpha-demethylase: 128330079.
6) 4,4-Dimethyl-5alpha-cholesta-8,14,24-trien-3beta-ol <=> 14-Demethyllanosterol. 14-Demethyllanosterol + NADP+ <=> 4,4-Dimethyl-5alpha-cholesta-8,14,24-trien-3beta-ol + NADPH + H+ (R05639, EC 1.3.1.70). Catalysed by Delta14-sterol reductase: TM7SF2 (128337492); Delta14-sterol reductase (lamin-B receptor): LBR (128350113).
7) 14-Demethyllanosterol <=> 4alpha-Methylzymosterol-4-carboxylate. 14-Demethyllanosterol + 6 Ferrocytochrome b5 + 3 Oxygen + 6 H+ <=> 4alpha-Methylzymosterol-4-carboxylate + 6 Ferricytochrome b5 + 4 H2O (R07509, EC 1.14.18.9). Catalysed by methylsterol monooxygenase: 128326167, 128327940, 128328559.
8) 4alpha-Methylzymosterol-4-carboxylate <=> 3-Keto-4-methylzymosterol. 4alpha-Methylzymosterol-4-carboxylate + NADP+ <=> 3-Keto-4-methylzymosterol + NADPH + H+ + CO2 (R07494, EC 1.1.1.170). Catalysed by sterol-4alpha-carboxylate 3-dehydrogenase (decarboxylating): NSDHL (128335272).
9) 3-Keto-4-methylzymosterol <=> 4alpha-Methylzymosterol. 3-Keto-4-methylzymosterol + NADPH + H+ <=> 4alpha-Methylzymosterol + NADP+ (R07495, EC 1.1.1.270). Catalysed by 17beta-estradiol 17-dehydrogenase / 3beta-hydroxysteroid 3-dehydrogenase: HSD17B7 (128324135).
10) 4alpha-Methylzymosterol <=> 4alpha-Carboxy-5alpha-cholesta-8,24-dien-3beta-ol. 4alpha-Methylzymosterol + 6 Ferrocytochrome b5 + 3 Oxygen + 6 H+ <=> 4alpha-Carboxy-5alpha-cholesta-8,24-dien-3beta-ol + 6 Ferricytochrome b5 + 4 H2O (R12403, EC 1.14.18.9). Catalysed by methylsterol monooxygenase: 128326167, 128327940, 128328559.
11) 4alpha-Carboxy-5alpha-cholesta-8,24-dien-3beta-ol <=> Zymosterone. 4alpha-Carboxy-5alpha-cholesta-8,24-dien-3beta-ol + NADP+ <=> Zymosterone + NADPH + H+ + CO2 (R12404, EC 1.1.1.170). Catalysed by sterol-4alpha-carboxylate 3-dehydrogenase (decarboxylating): NSDHL.
12) Zymosterone <=> Zymosterol. Zymosterone + NADPH + H+ <=> Zymosterol + NADP+ (R12405, EC 1.1.1.270). Catalysed by 17beta-estradiol 17-dehydrogenase / 3beta-hydroxysteroid 3-dehydrogenase: HSD17B7.
13) Zymosterol <=> Fecosterol. Reaction R04427. No gene is listed for this step.
14) Fecosterol => Episterol. Reaction R07497. No gene is listed for this step.
15) Episterol <=> 5-Dehydroepisterol. Episterol + 2 Ferrocytochrome b5 + Oxygen + 2 H+ <=> 5-Dehydroepisterol + 2 Ferricytochrome b5 + 2 H2O (R07491, EC 1.14.19.20). Catalysed by Delta7-sterol 5-desaturase: SC5D (128333573).
16) 5-Dehydroepisterol <=> Ergosta-5,7,22,24(28)-tetraen-3beta-ol. Reaction R07506. No gene is listed for this step.
17) Ergosta-5,7,22,24(28)-tetraen-3beta-ol <=> Ergosterol. Reaction R05641. No gene is listed for this step.
18) Ergosterol => Vitamin D2. Ergosterol + hn <=> Vitamin D2 (R03677). Non-enzymatic.

## Reaction sequence 4 (genes listed for only part of it)
1) D-Ribulose 1,5-bisphosphate <=> 2-Phosphoglycolate + 3-Phospho-D-glycerate. Reaction R03140. No gene is listed for this step.
2) 2-Phosphoglycolate <=> Glycolate. 2-Phosphoglycolate + H2O <=> Glycolate + Orthophosphate (R01334, EC 3.1.3.18). Catalysed by phosphoglycolate phosphatase: PGP (128336307).
3) Glycolate + Oxygen <=> Glyoxylate + Hydrogen peroxide (R00475, EC 1.1.3.15). Catalysed by (S)-2-hydroxy-acid oxidase: HAO1 (128341203), HAO2 (128342352).
4) Hydrogen peroxide <=> Oxygen. 2 Hydrogen peroxide <=> Oxygen + 2 H2O (R00009, EC 1.11.1.6). Catalysed by catalase: CAT (128327084).
5) From the product of step 3: Glyoxylate + L-Glutamate <=> 2-Oxoglutarate + Glycine. Glycine + 2-Oxoglutarate <=> Glyoxylate + L-Glutamate (R00372, EC 2.6.1.44). Catalysed by alanine-glyoxylate transaminase / (R)-3-amino-2-methylpropionate-pyruvate transaminase: AGXT2 (128348125); alanine-glyoxylate transaminase / serine-glyoxylate transaminase / serine-pyruvate transaminase: AGXT (128352460).
- Alternative to step 5: Glyoxylate => Glycine. L-Alanine + Glyoxylate <=> Pyruvate + Glycine (R00369, EC 2.6.1.44). Catalysed by alanine-glyoxylate transaminase / (R)-3-amino-2-methylpropionate-pyruvate transaminase: AGXT2; alanine-glyoxylate transaminase / serine-glyoxylate transaminase / serine-pyruvate transaminase: AGXT.
6) Glycine <=> L-Serine. 5,10-Methylenetetrahydrofolate + Glycine + H2O <=> Tetrahydrofolate + L-Serine (R00945, EC 2.1.2.1). Catalysed by glycine hydroxymethyltransferase: SHMT1 (128336490), SHMT2 (128348026).
7) L-Serine + Glyoxylate <=> Hydroxypyruvate + Glycine (R00588, EC 2.6.1.45). Catalysed by alanine-glyoxylate transaminase / serine-glyoxylate transaminase / serine-pyruvate transaminase: AGXT.
8) Hydroxypyruvate <=> D-Glycerate. D-Glycerate + NAD+ <=> Hydroxypyruvate + NADH + H+ (R01388, EC 1.1.1.81). Catalysed by glyoxylate/hydroxypyruvate reductase: GRHPR (128342038). Alternatively: D-Glycerate + NADP+ <=> Hydroxypyruvate + NADPH + H+ (R01392, EC 1.1.1.79, 1.1.1.81). Catalysed by glyoxylate/hydroxypyruvate reductase: GRHPR.
9) D-Glycerate <=> 3-Phospho-D-glycerate. Reaction R01514. No gene is listed for this step.
10) From the product of step 7: Glycine <=> Ammonia. Glycine + Tetrahydrofolate + NAD+ <=> 5,10-Methylenetetrahydrofolate + Ammonia + CO2 + NADH + H+ (R01221, EC 1.4.1.27). Catalysed by glycine cleavage system P protein (glycine dehydrogenase): GLDC (128344430); dihydrolipoyl dehydrogenase: DLD (128326323); glycine cleavage system T protein (aminomethyltransferase): AMT (128344881); glycine cleavage system H protein: GCSH (128334545).

## Reaction sequence 5 (genes listed for only part of it)
1) Acetyl-CoA <=> Acetoacetyl-CoA. 2 Acetyl-CoA <=> CoA + Acetoacetyl-CoA (R00238, EC 2.3.1.16, 2.3.1.9). Catalysed by acetyl-CoA C-acetyltransferase: ACAT2 (128344435), ACAT1 (128351436); acetyl-CoA acyltransferase 2: ACAA2 (128347967); acetyl-CoA acyltransferase: HADHB (128325127); acetyl-CoA acyltransferase 1: ACAA1 (128329320).
2) Acetoacetyl-CoA + Acetyl-CoA <=> (S)-3-Hydroxy-3-methylglutaryl-CoA. (S)-3-Hydroxy-3-methylglutaryl-CoA + CoA <=> Acetyl-CoA + H2O + Acetoacetyl-CoA (R01978, EC 2.3.3.10). Catalysed by hydroxymethylglutaryl-CoA synthase: HMGCS2 (128323961), HMGCS1 (128344870).
3) (S)-3-Hydroxy-3-methylglutaryl-CoA <=> (R)-Mevalonate. (R)-Mevalonate + CoA + 2 NADP+ <=> (S)-3-Hydroxy-3-methylglutaryl-CoA + 2 NADPH + 2 H+ (R02082, EC 1.1.1.34). Catalysed by hydroxymethylglutaryl-CoA reductase (NADPH): HMGCR (128346175).
4) (R)-Mevalonate <=> (R)-5-Phosphomevalonate. Reaction R02245. No gene is listed for this step.
5) (R)-5-Phosphomevalonate <=> (R)-5-Diphosphomevalonate. ATP + (R)-5-Phosphomevalonate <=> ADP + (R)-5-Diphosphomevalonate (R03245, EC 2.7.4.2). Catalysed by phosphomevalonate kinase: PMVK (128337684).
6) (R)-5-Diphosphomevalonate <=> Isopentenyl diphosphate. ATP + (R)-5-Diphosphomevalonate <=> ADP + Orthophosphate + Isopentenyl diphosphate + CO2 (R01121, EC 4.1.1.33). Catalysed by diphosphomevalonate decarboxylase: MVD (128334523).
7) Isopentenyl diphosphate <=> Dimethylallyl diphosphate (R01123, EC 5.3.3.2). Catalysed by isopentenyl-diphosphate Delta-isomerase: IDI1 (128331545).

## Reaction sequence 6 (genes listed for only part of it)
1) Ammonia <=> L-Glutamine. ATP + L-Glutamate + Ammonia <=> ADP + Orthophosphate + L-Glutamine (R00253, EC 6.3.1.2). Catalysed by glutamine synthetase: GLUL (128325190), 128338759.
2) L-Glutamine <=> Carbamoyl phosphate. 2 ATP + L-Glutamine + HCO3- + H2O <=> 2 ADP + Orthophosphate + L-Glutamate + Carbamoyl phosphate (R00575, EC 6.3.5.5). Catalysed by carbamoyl-phosphate synthase / aspartate carbamoyltransferase / dihydroorotase: CAD (128325350).
3) Carbamoyl phosphate <=> L-Citrulline. Carbamoyl phosphate + L-Ornithine <=> Orthophosphate + L-Citrulline (R01398, EC 2.1.3.3). Catalysed by ornithine carbamoyltransferase: OTC (128349274).
4) L-Citrulline <=> N-(L-Arginino)succinate. ATP + L-Citrulline + L-Aspartate <=> AMP + Diphosphate + N-(L-Arginino)succinate (R01954, EC 6.3.4.5). Catalysed by argininosuccinate synthase: ASS1 (128338970).
5) N-(L-Arginino)succinate <=> L-Arginine. N-(L-Arginino)succinate <=> Fumarate + L-Arginine (R01086, EC 4.3.2.1). Catalysed by argininosuccinate lyase: 128336048, 128336251.
6) L-Arginine <=> CO2 + Ammonia. Reaction R13308. No gene is listed for this step.

## Reaction sequence 7 (genes listed for only part of it)
1) Acetyl-CoA + Oxaloacetate <=> Citrate. Citrate + CoA <=> Acetyl-CoA + H2O + Oxaloacetate (R00351, EC 2.3.3.1). Catalysed by citrate synthase: CS (128346046).
2) Citrate <=> cis-Aconitate. Citrate <=> cis-Aconitate + H2O (R01325, EC 4.2.1.3). Catalysed by aconitate hydratase: ACO2 (128326534), ACO1 (128348246).
3) cis-Aconitate <=> Isocitrate. Isocitrate <=> cis-Aconitate + H2O (R01900, EC 4.2.1.3). Catalysed by aconitate hydratase: ACO2, ACO1.
4) Isocitrate <=> Glyoxylate. Reaction R00479. No gene is listed for this step.
5) Acetyl-CoA + Glyoxylate => (S)-Malate. Reaction R00472 or R00473 then R10612. No gene is listed for this step.
6) (S)-Malate <=> Oxaloacetate. (S)-Malate + NAD+ <=> Oxaloacetate + NADH + H+ (R00342, EC 1.1.1.37). Catalysed by malate dehydrogenase: MDH1 (128339861); malate dehydrogenase: MDH2 (128335959).

## Further reactions
- Obtusifoliol <=> 4alpha-Methyl-5alpha-ergosta-8,14,24(28)-trien-3beta-ol. Obtusifoliol + 3 [Reduced NADPH---hemoprotein reductase] + 3 Oxygen <=> 4alpha-Methyl-5alpha-ergosta-8,14,24(28)-trien-3beta-ol + Formate + 3 [Oxidized NADPH---hemoprotein reductase] + 4 H2O (R05731, EC 1.14.14.154). Catalysed by sterol 14alpha-demethylase: 128330079.
- 4alpha-Methyl-5alpha-ergosta-8,14,24(28)-trien-3beta-ol <=> 4alpha-Methylfecosterol. 4alpha-Methyl-5alpha-ergosta-8,14,24(28)-trien-3beta-ol + NADPH + H+ <=> 4alpha-Methylfecosterol + NADP+ (R07483, EC 1.3.1.70). Catalysed by Delta14-sterol reductase: TM7SF2.
- 4alpha-Methylfecosterol <=> 24-Methylenelophenol (R07484, EC 5.3.3.5). Catalysed by cholestenol Delta-isomerase: EBP (128344075).
- Delta7-Avenasterol <=> 5-Dehydroavenasterol. Delta7-Avenasterol + 2 Ferrocytochrome b5 + Oxygen + 2 H+ <=> 5-Dehydroavenasterol + 2 Ferricytochrome b5 + 2 H2O (R07486, EC 1.14.19.20). Catalysed by Delta7-sterol 5-desaturase: SC5D.
- 5-Dehydroavenasterol <=> Isofucosterol (R07487, EC 1.3.1.21). Catalysed by 7-dehydrocholesterol reductase: DHCR7 (128326625).
- Isofucosterol <=> beta-Sitosterol. Isofucosterol + NADPH + H+ <=> beta-Sitosterol + NADP+ (R07488, EC 1.3.1.-). Catalysed by Delta24-sterol reductase: DHCR24 (128323611).
- 5-Dehydroepisterol <=> 24-Methylenecholesterol (R07492, EC 1.3.1.21). Catalysed by 7-dehydrocholesterol reductase: DHCR7.
- 24-Methylenecholesterol <=> Campesterol. 24-Methylenecholesterol + NADPH + H+ <=> Campesterol + NADP+ (R07493, EC 1.3.1.-). Catalysed by Delta24-sterol reductase: DHCR24.
- OPC8-CoA <=> trans-2-Enoyl-OPC8-CoA. OPC8-CoA + FAD <=> trans-2-Enoyl-OPC8-CoA + FADH2 (R07888, EC 1.3.3.6). Catalysed by acyl-CoA oxidase: ACOX3 (128327754), ACOX1 (128346253).
- 3-Oxo-OPC8-CoA <=> OPC6-CoA. OPC6-CoA + Acetyl-CoA <=> CoA + 3-Oxo-OPC8-CoA (R07891, EC 2.3.1.16). Catalysed by acetyl-CoA acyltransferase 1: ACAA1.
- OPC6-CoA <=> trans-2-Enoyl-OPC6-CoA. OPC6-CoA + FAD <=> trans-2-Enoyl-OPC6-CoA + FADH2 (R07892, EC 1.3.3.6). Catalysed by acyl-CoA oxidase: ACOX3, ACOX1.
- 3-Oxo-OPC6-CoA <=> OPC4-CoA. OPC4-CoA + Acetyl-CoA <=> CoA + 3-Oxo-OPC6-CoA (R07895, EC 2.3.1.16). Catalysed by acetyl-CoA acyltransferase 1: ACAA1.
- OPC4-CoA <=> trans-2-Enoyl-OPC4-CoA. OPC4-CoA + FAD <=> trans-2-Enoyl-OPC4-CoA + FADH2 (R07896, EC 1.3.3.6). Catalysed by acyl-CoA oxidase: ACOX3, ACOX1.
- 3-Oxo-OPC4-CoA <=> (+)-7-Isojasmonic acid CoA. (+)-7-Isojasmonic acid CoA + Acetyl-CoA <=> CoA + 3-Oxo-OPC4-CoA (R07899, EC 2.3.1.16). Catalysed by acetyl-CoA acyltransferase 1: ACAA1.
- Isopentenyl phosphate <=> Isopentenyl diphosphate. ATP + Isopentenyl phosphate <=> ADP + Isopentenyl diphosphate (R10093, EC 2.7.4.26). Catalysed by isopentenyl phosphate kinase: 128323006.
- 3-Methyl-2-oxobutanoic acid <=> L-Valine. L-Valine + 2-Oxoglutarate <=> 3-Methyl-2-oxobutanoic acid + L-Glutamate (R01214, EC 2.6.1.42). Catalysed by branched-chain amino acid aminotransferase: BCAT1 (128327525), 128329906.
- (S)-3-Methyl-2-oxopentanoic acid <=> L-Isoleucine. L-Isoleucine + 2-Oxoglutarate <=> (S)-3-Methyl-2-oxopentanoic acid + L-Glutamate (R02199, EC 2.6.1.42). Catalysed by branched-chain amino acid aminotransferase: BCAT1, 128329906.
- L-Glutamate <=> L-Glutamyl-tRNA(Glu). tRNA(Glu) + L-Glutamate + ATP <=> L-Glutamyl-tRNA(Glu) + Diphosphate + AMP (R05578, EC 6.1.1.17). Catalysed by glutamyl-tRNA synthetase: EARS2 (128336577); bifunctional glutamyl/prolyl-tRNA synthetase: EPRS1 (128350470).
- alpha-D-Sedoheptulopyranose 7-phosphate <=> 2-epi-5-epi-Valiolone. alpha-D-Sedoheptulopyranose 7-phosphate <=> 2-epi-5-epi-Valiolone + Orthophosphate (R10937, EC 4.2.3.152). Catalysed by 2-epi-5-epi-valiolone synthase: 128343981.
- Riboflavin <=> FMN. ATP + Riboflavin <=> ADP + FMN (R00549, EC 2.7.1.26). Catalysed by riboflavin kinase: RFK (128348096).
- FMN <=> FAD. ATP + FMN <=> Diphosphate + FAD (R00161, EC 2.7.7.2). Catalysed by FAD synthetase: FLAD1 (128337024).
- 4-Hydroxybenzoate + all-trans-Polyprenyl diphosphate <=> 4-Hydroxy-3-polyprenylbenzoate. all-trans-Polyprenyl diphosphate + 4-Hydroxybenzoate <=> 4-Hydroxy-3-polyprenylbenzoate + Diphosphate (R05000, EC 2.5.1.39). Catalysed by 4-hydroxybenzoate polyprenyltransferase: COQ2 (128328471).
- 2-Methoxy-6-all-trans-polyprenyl-1,4-benzoquinol <=> 5-Methoxy-2-methyl-3-(all-trans-polyprenyl)benzene-1,4-diol. S-Adenosyl-L-methionine + 2-Methoxy-6-all-trans-polyprenyl-1,4-benzoquinol <=> S-Adenosyl-L-homocysteine + 5-Methoxy-2-methyl-3-(all-trans-polyprenyl)benzene-1,4-diol (R09737, EC 2.1.1.201). Catalysed by 2-methoxy-6-polyprenyl-1,4-benzoquinol methylase: COQ5 (128338253).
- 5-Methoxy-2-methyl-3-(all-trans-polyprenyl)benzene-1,4-diol <=> 3-Demethylubiquinol. 5-Methoxy-2-methyl-3-(all-trans-polyprenyl)benzene-1,4-diol + Reduced acceptor + Oxygen <=> 3-Demethylubiquinol + Acceptor + H2O (R12067, EC 1.14.99.60). Catalysed by 3-demethoxyubiquinol 3-hydroxylase: COQ7 (128336439).
- D-Fructose 6-phosphate <=> D-Mannose 6-phosphate. D-Mannose 6-phosphate <=> D-Fructose 6-phosphate (R00772, EC 5.3.1.8). Catalysed by mannose-6-phosphate isomerase: MPI (128334775).
- D-Mannose 6-phosphate <=> D-Mannose 1-phosphate (R01818, EC 5.4.2.8). Catalysed by phosphomannomutase: PMM1 (128327864), PMM2 (128336465).
- D-Mannose 1-phosphate <=> GDP-mannose. GTP + D-Mannose 1-phosphate <=> Diphosphate + GDP-mannose (R00885, EC 2.7.7.13). Catalysed by mannose-1-phosphate guanylyltransferase: GMPPA (128340180), GMPPB (128347981).
- L-Galactose <=> L-Galactono-1,4-lactone. L-Galactose + NAD+ <=> L-Galactono-1,4-lactone + NADH + H+ (R07675, EC 1.1.1.122). Catalysed by D-threo-aldose 1-dehydrogenase: HSD17B14 (128329907).
- L-Methionine <=> S-Adenosyl-L-methionine. Orthophosphate + Diphosphate + S-Adenosyl-L-methionine <=> ATP + L-Methionine + H2O (R00177, EC 2.5.1.6). Catalysed by S-adenosylmethionine synthetase: 128333902, 128344943, MAT2B (128345348), MAT1A (128350778).
- L-Tryptophan <=> Tryptamine. L-Tryptophan <=> Tryptamine + CO2 (R00685, EC 4.1.1.105, 4.1.1.28). Catalysed by aromatic-L-amino-acid/L-tryptophan decarboxylase: DDC (128330394).
- Amylose <=> Starch (R02110, EC 2.4.1.18). Catalysed by 1,4-alpha-glucan branching enzyme: GBE1 (128350668).
- L-Aspartate <=> beta-Alanine. L-Aspartate <=> beta-Alanine + CO2 (R00489, EC 4.1.1.11, 4.1.1.15). Catalysed by glutamate decarboxylase: 128325105, GAD2 (128329494), GAD1 (128331710); sulfinoalanine decarboxylase / aspartate 1-decarboxylase: GADL1 (128330539), CSAD (128348256).
- dTDP-glucose <=> dTDP-4-oxo-6-deoxy-D-glucose. dTDP-glucose <=> dTDP-4-oxo-6-deoxy-D-glucose + H2O (R06513, EC 4.2.1.46). Catalysed by dTDP-glucose 4,6-dehydratase: TGDS (128349883).
- Phenylpyruvate <=> L-Phenylalanine. L-Phenylalanine + 2-Oxoglutarate <=> Phenylpyruvate + L-Glutamate (R00694, EC 2.6.1.1, 2.6.1.5). Catalysed by tyrosine aminotransferase: TAT (128334132); aspartate aminotransferase, cytoplasmic: GOT1L1 (128333512), GOT1 (128351767); aspartate aminotransferase, mitochondrial: GOT2 (128334423).
- 24-Methylenecholesterol <=> 24-epi-Campesterol. 24-Methylenecholesterol + NADPH + H+ <=> 24-epi-Campesterol + NADP+ (R11096, EC 1.3.1.-). Catalysed by Delta24-sterol reductase: DHCR24.
- trans,trans-Farnesyl diphosphate <=> ditrans,polycis-Polyprenyl diphosphate. trans,trans-Farnesyl diphosphate + n Isopentenyl diphosphate <=> ditrans,polycis-Polyprenyl diphosphate + n Diphosphate (R05556, EC 2.5.1.87). Catalysed by ditrans,polycis-polyprenyl diphosphate synthase: DHDDS (128333268); dehydrodolichyl diphosphate syntase complex subunit NUS1: NUS1 (128337798).
- trans,trans-Farnesyl diphosphate <=> all-trans-Decaprenyl diphosphate. trans,trans-Farnesyl diphosphate + 7 Isopentenyl diphosphate <=> all-trans-Decaprenyl diphosphate + 7 Diphosphate (R09249, EC 2.5.1.91). Catalysed by decaprenyl-diphosphate synthase subunit 1: PDSS1 (128330088); decaprenyl-diphosphate synthase subunit 2: PDSS2 (128342235).
- trans,trans-Farnesyl diphosphate <=> S-Farnesyl protein. trans,trans-Farnesyl diphosphate + Protein-cysteine <=> S-Farnesyl protein + Diphosphate (R09844, EC 2.5.1.58). Catalysed by protein farnesyltransferase subunit beta: FNTB (128341132); protein farnesyltransferase/geranylgeranyltransferase type-1 subunit alpha: FNTA (128344404).
- S-Farnesyl protein <=> Protein C-terminal S-farnesyl-L-cysteine. S-Farnesyl protein + H2O <=> Protein C-terminal S-farnesyl-L-cysteine + Peptide (R09845, EC 3.4.24.84). Catalysed by STE24 endopeptidase: ZMPSTE24 (128332558); intramembrane prenyl-peptidase: RCE1 (128337075).
- Protein C-terminal S-farnesyl-L-cysteine <=> Protein C-terminal S-farnesyl-L-cysteine methyl ester. S-Adenosyl-L-methionine + Protein C-terminal S-farnesyl-L-cysteine <=> S-Adenosyl-L-homocysteine + Protein C-terminal S-farnesyl-L-cysteine methyl ester (R04496, EC 2.1.1.100). Catalysed by protein-S-isoprenylcysteine O-methyltransferase: RPL22 (128338511).
- Farnesylcysteine <=> 2-trans,6-trans-Farnesal. Farnesylcysteine + Oxygen + H2O <=> 2-trans,6-trans-Farnesal + L-Cysteine + Hydrogen peroxide (R09562, EC 1.8.3.5, 1.8.3.6). Catalysed by prenylcysteine oxidase / farnesylcysteine lyase: PCYOX1 (128333563).
- Lanosterol <=> 4,4-Dimethyl-5alpha-cholesta-8,14,24-trien-3beta-ol. Lanosterol + 6 Reduced ferredoxin + 6 H+ + 3 Oxygen <=> 4,4-Dimethyl-5alpha-cholesta-8,14,24-trien-3beta-ol + Formate + 6 Oxidized ferredoxin + 4 H2O (R12323, EC 1.14.15.36). Catalysed by sterol 14alpha-demethylase: 128330079.
- Zymosterol <=> 5alpha-Cholest-8-en-3beta-ol. Zymosterol + NADPH + H+ <=> 5alpha-Cholest-8-en-3beta-ol + NADP+ (R07498, EC 1.3.1.72). Catalysed by Delta24-sterol reductase: DHCR24.
- Acyl-carrier protein + Malonyl-CoA <=> Malonyl-[acyl-carrier protein]. Malonyl-CoA + Acyl-carrier protein <=> CoA + Malonyl-[acyl-carrier protein] (R01626, EC 2.3.1.39). Catalysed by [acyl-carrier-protein] S-malonyltransferase: MCAT (128327624).
- Acetyl-CoA + Oxaloacetate <=> Citrate. ATP + Citrate + CoA <=> ADP + Orthophosphate + Acetyl-CoA + Oxaloacetate (R00352, EC 2.3.3.8). Catalysed by ATP citrate (pro-S)-lyase: ACLY (128330738).
- Acetyl-CoA <=> Malonyl-CoA. ATP + Acetyl-CoA + HCO3- <=> ADP + Orthophosphate + Malonyl-CoA (R00742, EC 6.4.1.2). Catalysed by acetyl-CoA carboxylase / biotin carboxylase 2: ACACB (128338024); acetyl-CoA carboxylase / biotin carboxylase 1: ACACA (128335949).
- Acetaldehyde <=> Acetate. Acetaldehyde + NAD+ + H2O <=> Acetate + NADH + H+ (R00710, EC 1.2.1.3). Catalysed by aldehyde dehydrogenase (NAD+): ALDH16A1 (128330157), ALDH3A2 (128335894), ALDH2 (128337836); aldehyde dehydrogenase family 9 member A1: ALDH9A1 (128323775); aldehyde dehydrogenase family 7 member A1: ALDH7A1 (128328085).
- Acetate <=> Acetyl-CoA. ATP + Acetate + CoA <=> AMP + Diphosphate + Acetyl-CoA (R00235, EC 6.2.1.1). Catalysed by acetyl-CoA synthetase: ACSS1 (128322414), ACSS2 (128323791), 128328325.
- Propanoyl-CoA + Acetyl-CoA <=> 2-Methylacetoacetyl-CoA. Propanoyl-CoA + Acetyl-CoA <=> CoA + 2-Methylacetoacetyl-CoA (R00927, EC 2.3.1.16). Catalysed by acetyl-CoA acyltransferase 2: ACAA2; acetyl-CoA acyltransferase: HADHB; acetyl-CoA acyltransferase 1: ACAA1.
- cis-beta-D-Glucosyl-2-hydroxycinnamate <=> cis-2-Hydroxycinnamate. cis-beta-D-Glucosyl-2-hydroxycinnamate + H2O <=> cis-2-Hydroxycinnamate + D-Glucose (R04998, EC 3.2.1.21). Catalysed by beta-glucosidase: 128333399; beta-glucosidase: 128328211.
- Acetaldehyde <=> Acetate. Acetaldehyde + NADP+ + H2O <=> Acetate + NADPH + H+ (R00711, EC 1.2.1.5). Catalysed by aldehyde dehydrogenase (NAD(P)+): ALDH3B1 (128341128).
- Very-long-chain acyl-CoA + Malonyl-CoA <=> Very-long-chain 3-oxoacyl-CoA. Very-long-chain acyl-CoA + Malonyl-CoA <=> Very-long-chain 3-oxoacyl-CoA + CO2 + CoA (R10825, EC 2.3.1.199). Catalysed by elongation of very long chain fatty acids protein 6: ELOVL6 (128328252); elongation of very long chain fatty acids protein 2: ELOVL2 (128324677); elongation of very long chain fatty acids protein 5: ELOVL5 (128340761); elongation of very long chain fatty acids protein 1: ELOVL1 (128322994); elongation of very long chain fatty acids protein 4: 128325875, ELOVL4 (128341026); elongation of very long chain fatty acids protein 7: ELOVL7 (128348232).
- Malonyl-CoA <=> Dodecanoyl-[acyl-carrier protein]. Malonyl-CoA + Acetyl-CoA <=> Dodecanoyl-[acyl-carrier protein] (R11671). Catalysed by [acyl-carrier-protein] S-malonyltransferase: MCAT.
- 4-Hydroxybenzoate + all-trans-Nonaprenyl diphosphate <=> 3-Nonaprenyl-4-hydroxybenzoate. all-trans-Nonaprenyl diphosphate + 4-Hydroxybenzoate <=> Diphosphate + 3-Nonaprenyl-4-hydroxybenzoate (R07273, EC 2.5.1.39). Catalysed by 4-hydroxybenzoate polyprenyltransferase: COQ2.
- (9Z,12Z,15Z)-Octadecatrienoic acid <=> Stearidonic acid. (9Z,12Z,15Z)-Octadecatrienoic acid + Reduced acceptor + Oxygen <=> Stearidonic acid + Acceptor + 2 H2O (R07861, EC 1.14.19.-). Catalysed by acyl-CoA 6-desaturase (Delta-6 desaturase): 128339343.
- L-Aspartate <=> Oxaloacetate. L-Aspartate + 2-Oxoglutarate <=> Oxaloacetate + L-Glutamate (R00355, EC 2.6.1.1). Catalysed by aspartate aminotransferase, cytoplasmic: GOT1L1, GOT1; aspartate aminotransferase, mitochondrial: GOT2.

This pathway is Biosynthesis of secondary metabolites - Hemicordylus capensis (graceful crag lizard).
KEGG pathway hcg01110
Class: Pathway map
